Starch and sucrose metabolism in Saccharomyces cerevisiae S288C
Subsystem of S. cerevisiae genome-scale model (Sophlechim/Modelagem-in-silico-de-plataformas-microbianas-em-escala-gen-mica), a genome-scale metabolic model of Saccharomyces cerevisiae S288C. It holds 7 reactions and 7 genes.

- UDP-glucose_C15H24N2O17P2 => 1,3-beta-D-glucan + UDP_C9H14N2O12P2 in the cytosol. 1,3-beta-glucan synthase component GSC2 (EC 2.4.1.34), encoded by GSC2 [YGR032W].
- 1,3-beta-D-glucan => alpha-D-glucose_C6H12O6 in the cytosol. Glucan 1,3-beta-glucosidase 2 (EC 3.2.1.58), encoded by EXG2 [YDR261C].
- 1,3-beta-D-glucan => alpha-D-glucose_C6H12O6 in the cytosol. Glucan 1,3-beta-glucosidase (EC 3.2.1.58), encoded by BGL2 [YGR282C].
- 1,3-beta-D-glucan => alpha-D-glucose_C6H12O6 in the cytosol. Glucan 1,3-beta-glucosidase I/II (EC 3.2.1.58), encoded by EXG1 [YLR300W].
- 1,3-beta-D-glucan => alpha-D-glucose_C6H12O6 in the cytosol. Glucan 1,3-beta-glucosidase (EC 3.2.1.58), encoded by SPR1 [YOR190W].
- UDP-glucose_C15H24N2O17P2 => 1,3-beta-D-glucan + UDP_C9H14N2O12P2 in the cytosol. 1,3-beta-D-glucan-UDP glucosyltransferase (EC 2.4.1.34), encoded by FKS1 [YLR342W].
- UDP-glucose_C15H24N2O17P2 => 1,3-beta-D-glucan + UDP_C9H14N2O12P2 in the cytosol. 1,3-beta-glucan synthase component FKS3 (EC 2.4.1.34), encoded by FKS3 [YMR306W].

Genes: GSC2, FKS1, FKS3, EXG2, BGL2, EXG1, SPR1